Pyrimidine metabolism in Chlamydia trachomatis L2/25667R
Subsystem of Path2Models BMID000000142143, a genome-scale metabolic model of Chlamydia trachomatis L2/25667R. It holds 45 reactions and 36 genes.
The model assigns no subsystems; reactions are grouped by the KEGG pathway of their KEGG reaction, so a group may be only a fragment of its pathway. Arrows are two-way because the pipeline did not curate directions.

1. ATP:UMP phosphotransferase (MNXR56029_i), EC 2.7.4.14, 2.7.4.22, 2.7.4.25, 2.7.4.4
   UDP + ADP ⇌ ATP + UMP(2-)  (intracellular)
   Genes: L225667R_00718 or L225667R_00474 or MetaCyc_GJU4_479_MONOMER or MetaCyc_GJU4_717_MONOMER

2. Uridine 5'-monophosphate phosphohydrolase (MNXR3875_i), EC 3.1.3.1, 3.1.3.2, 3.1.3.25, 3.1.3.31, 3.1.3.5, 3.1.4.16
   H2O + UMP(2-) ⇌ uridine + phosphate  (intracellular)
   Genes: L225667R_00222

3. GTP:uridine 5'-phosphotransferase (MNXR56043_i), EC 2.7.1.48
   H(+) + uridine + GTP ⇌ H(+) + GDP(2-) + UMP(2-)  (intracellular)

4. GTP:cytidine 5'-phosphotransferase (MNXR55181_i), EC 2.7.1.-, 2.7.1.48
   H(+) + cytidine + GTP ⇌ H(+) + GDP(2-) + CMP  (intracellular)

5. Uridine triphosphate pyrophosphohydrolase (MNXR3903_i), EC 3.1.3.31, 3.1.4.1, 3.6.1.19, 3.6.1.23, 3.6.1.8, 3.6.1.9
   H(+) + diphosphate(3-) + UMP(2-) ⇌ UTP (3-) + H2O  (intracellular)
   Genes: L225667R_00638

6. UTP:RNA uridylyltransferase (MNXR59158_i), EC 2.7.7.48, 2.7.7.52, 2.7.7.6
   diphosphate(3-) + A 3'-phosphopolynucleotide ⇌ UTP (3-) + A 3'-phosphopolynucleotide  (intracellular)
   Genes: L225667R_00320 or L225667R_00321 or L225667R_00536

7. polyribonucleotide:phosphate uridylyltransferase (MNXR59153_i), EC 2.7.7.8
   UDP + A 3'-phosphopolynucleotide ⇌ A 3'-phosphopolynucleotide + phosphate  (intracellular)
   Genes: L225667R_00897

8. CTP:RNA cytidylyltransferase (DNA-directed) (MNXR59157_i), EC 2.7.7.48, 2.7.7.6
   A 3'-phosphopolynucleotide + CTP(3-) ⇌ diphosphate(3-) + A 3'-phosphopolynucleotide  (intracellular)
   Genes: L225667R_00320 or L225667R_00321 or L225667R_00536

9. polyribonucleotide:phosphate cytidylyltransferase (MNXR59155_i), EC 2.7.7.8
   CDP + A 3'-phosphopolynucleotide ⇌ A 3'-phosphopolynucleotide + phosphate  (intracellular)
   Genes: L225667R_00897

10. Deoxycytidine triphosphate:DNA deoxynucleotidyltransferase (DNA-directed) (MNXR14584_i), EC 2.7.7.7
   diphosphate(3-) + DNA ⇌ dCTP(3-) + DNA  (intracellular)
   Genes: L225667R_00049 or L225667R_00078 or L225667R_00189 or L225667R_00267 or L225667R_00346 or L225667R_00520 or L225667R_00565 or L225667R_00575

11. ATP:dCDP phosphotransferase (MNXR55764_i), EC 2.7.4.6
   H(+) + ATP + dCDP ⇌ dCTP(3-) + ADP  (intracellular)
   Genes: L225667R_00528 or MetaCyc_GJU4_531_MONOMER

12. dCTP aminohydrolase (MNXR1475_i), EC 3.5.4.13, 3.5.4.14
   H(+) + H2O + dCTP(3-) ⇌ NH4(+) + dUTP(3-)  (intracellular)
   Genes: L225667R_00041 or MetaCyc_GJU4_41_MONOMER

13. dUTP nucleotidohydrolase (MNXR1816_i), EC 3.6.1.19, 3.6.1.23
   H2O + dUTP(3-) ⇌ H(+) + diphosphate(3-) + dUMP  (intracellular)
   Genes: L225667R_00298 or L225667R_00638 or MetaCyc_GJU4_306_MONOMER

14. ATP:dUMP phosphotransferase (MNXR56041_i), EC 2.7.4.14, 2.7.4.22, 2.7.4.25, 2.7.4.4, 2.7.4.9, 2.7.4.-
   dUDP + ADP ⇌ dUMP + ATP  (intracellular)
   Genes: L225667R_00190

15. 5,10-Methylenetetrahydrofolate:dUMP C-methyltransferase (MNXR5095_i), EC 2.1.1.45
   (6R)-5,10-methylenetetrahydrofolate + dUMP ⇌ dTMP + dihydrofolate(2-)  (intracellular)
   Genes: MetaCyc_GJU4_645_MONOMER

16. ATP:dTMP phosphotransferase (MNXR55303_i), EC 2.7.4.12, 2.7.4.9
   dTDP + ADP ⇌ dTMP + ATP  (intracellular)
   Genes: L225667R_00190 or MetaCyc_GJU4_197_MONOMER

17. Thymidylate 5'-phosphohydrolase (MNXR3878_i), EC 3.1.3.35, 3.1.3.5
   H2O + dTMP ⇌ thymidine + phosphate  (intracellular)
   Genes: L225667R_00222

18. ATP:thymidine 5'-phosphotransferase (MNXR5091_i), EC 2.7.1.21
   H(+) + dTMP + ADP ⇌ ATP + thymidine  (intracellular)

19. thymidine:phosphate deoxy-alpha-D-ribosyltransferase (MNXR5093_i), EC 2.4.2.2, 2.4.2.4
   thymidine + phosphate ⇌ thymine + 2-deoxy-alpha-D-ribose 1-phosphate(2-)  (intracellular)

20. deoxythymidine triphosphate:DNA deoxynucleotidyltransferase (DNA-directed) (MNXR14585_i), EC 2.7.7.7
   diphosphate(3-) + DNA ⇌ dTTP(3-) + DNA  (intracellular)
   Genes: L225667R_00049 or L225667R_00078 or L225667R_00189 or L225667R_00267 or L225667R_00346 or L225667R_00520 or L225667R_00565 or L225667R_00575

21. ATP:dTDP phosphotransferase (MNXR55761_i), EC 2.7.4.6
   H(+) + dTDP + ATP ⇌ dTTP(3-) + ADP  (intracellular)
   Genes: L225667R_00528 or MetaCyc_GJU4_531_MONOMER

22. UMP:diphosphate phospho-alpha-D-ribosyltransferase (MNXR56037_i), EC 2.4.2.9
   uracil + 5-phosphoribosyl diphosphate ⇌ diphosphate(3-) + UMP(2-)  (intracellular)

23. ATP:uridine 5'-phosphotransferase (MNXR5306_i), EC 2.7.1.48
   H(+) + ADP + UMP(2-) ⇌ uridine + ATP  (intracellular)

24. Uridine:phosphate alpha-D-ribosyltransferase (MNXR4548_i), EC 2.4.2.2, 2.4.2.3
   uridine + phosphate ⇌ uracil + alpha-D-ribose 1-phosphate(2-)  (intracellular)

25. Cytosine aminohydrolase (MNXR1306_i), EC 3.5.4.1
   H(+) + H2O + cytosine ⇌ NH4(+) + uracil  (intracellular)
   Genes: MetaCyc_GJU4_899_MONOMER

26. CTP aminohydrolase (MNXR1476_i), EC 3.5.4.13
   H(+) + H2O + CTP(3-) ⇌ UTP (3-) + NH4(+)  (intracellular)
   Genes: L225667R_00041

27. UTP:ammonia ligase (ADP-forming) (MNXR1317_i), EC 6.3.4.2
   2 H(+) + CTP(3-) + ADP + phosphate ⇌ UTP (3-) + NH4(+) + ATP  (intracellular)
   Genes: L225667R_00185

28. Cytidine aminohydrolase (MNXR1374_i), EC 3.5.4.5
   H(+) + H2O + cytidine ⇌ NH4(+) + uridine  (intracellular)

29. ATP:UDP phosphotransferase (MNXR55759_i), EC 2.7.4.6
   H(+) + UDP + ATP ⇌ UTP (3-) + ADP  (intracellular)
   Genes: L225667R_00528 or MetaCyc_GJU4_531_MONOMER

30. UTP:L-glutamine amido-ligase (ADP-forming) (MNXR32700_i), EC 6.3.4.2
   2 H(+) + CTP(3-) + ADP + L-glutamate + phosphate ⇌ UTP (3-) + H2O + ATP + L-glutamine zwitterion  (intracellular)
   Genes: L225667R_00185 or MetaCyc_GJU4_192_MONOMER

31. UTP phosphohydrolase (MNXR55756_i), EC 3.1.3.31, 3.1.3.8, 3.6.1.15, 3.6.1.28, 3.6.1.3, 3.6.1.39, 3.6.1.5, 3.6.1.6, 3.6.1.9, 3.6.3.44, 3.6.4.1, 3.6.4.12, 3.6.4.13, 3.6.4.2, 3.6.4.8, 3.6.4.9
   H(+) + H(+) + UDP + phosphate ⇌ UTP (3-) + H2O  (intracellular)

32. UDP phosphohydrolase (MNXR55754_i), EC 3.1.3.31, 3.6.1.15, 3.6.1.22, 3.6.1.42, 3.6.1.5, 3.6.1.6, 3.6.1.9, 3.6.4.9
   UDP + H2O ⇌ H(+) + UMP(2-) + phosphate  (intracellular)

33. ATP:dUDP phosphotransferase (MNXR55763_i), EC 2.7.4.6
   H(+) + ATP + dUDP ⇌ dUTP(3-) + ADP  (intracellular)
   Genes: L225667R_00528 or MetaCyc_GJU4_531_MONOMER

34. Cytidine-5'-monophosphate phosphohydrolase (MNXR3877_i), EC 3.1.3.1, 3.1.3.2, 3.1.3.5
   H2O + CMP ⇌ cytidine + phosphate  (intracellular)
   Genes: L225667R_00222

35. ATP:cytidine 5'-phosphotransferase (MNXR1376_i), EC 2.7.1.-, 2.7.1.48, 2.7.1.76
   H(+) + CMP + ADP ⇌ ATP + cytidine  (intracellular)

36. 2'-Deoxyuridine 5'-diphosphate:oxidized-thioredoxin 2'-oxidoreductase (MNXR55892_i), EC 1.17.4.1
   thioredoxin + UDP ⇌ thioredoxin disulfide + H2O + dUDP  (intracellular)
   Genes: L225667R_00881 or L225667R_00882 or MetaCyc_GJU4_880_MONOMER or MetaCyc_GJU4_881_MONOMER

37. NADPH:oxidized-thioredoxin oxidoreductase (MNXR5117_i), EC 1.6.4.5, 1.8.1.9
   H(+) + thioredoxin disulfide + NADPH ⇌ thioredoxin + NADP(+)  (intracellular)
   Genes: L225667R_00100 or MetaCyc_GJU4_103_MONOMER

38. 2'-Deoxycytidine diphosphate:oxidized-thioredoxin 2'-oxidoreductase (MNXR55890_i), EC 1.17.4.1
   thioredoxin + CDP ⇌ thioredoxin disulfide + H2O + dCDP  (intracellular)
   Genes: L225667R_00881 or L225667R_00882 or MetaCyc_GJU4_880_MONOMER or MetaCyc_GJU4_881_MONOMER

39. ATP:dCMP phosphotransferase (MNXR55188_i), EC 2.7.4.14, 2.7.4.25, 2.7.4.-
   dCDP + ADP ⇌ dCMP(2-) + ATP  (intracellular)
   Genes: L225667R_00474 or MetaCyc_GJU4_479_MONOMER

40. 2'-Deoxycytidine 5'-monophosphate phosphohydrolase (MNXR3876_i), EC 3.1.3.-, 3.1.3.5
   H2O + dCMP(2-) ⇌ 2'-deoxycytidine + phosphate  (intracellular)
   Genes: L225667R_00222

41. dCDP nucleotidohydrolase (MNXR55753_i), EC 3.6.1.12, 3.6.1.15, 3.6.1.19, 3.6.1.6, 3.6.1.9
   H2O + dCDP ⇌ H(+) + dCMP(2-) + phosphate  (intracellular)
   Genes: L225667R_00474

42. ATP:CDP phosphotransferase (MNXR55760_i), EC 2.7.4.3, 2.7.4.6
   H(+) + CDP + ATP ⇌ CTP(3-) + ADP  (intracellular)
   Genes: L225667R_00528 or MetaCyc_GJU4_531_MONOMER

43. CTP phosphohydrolase (MNXR55788_i), EC 3.1.3.2, 3.1.3.8, 3.1.4.16, 3.1.4.37, 3.6.1.15, 3.6.1.28, 3.6.1.3, 3.6.1.5, 3.6.1.6, 3.6.1.9, 3.6.3.44, 3.6.4.1, 3.6.4.12, 3.6.4.13, 3.6.4.2, 3.6.4.8, 3.6.4.9
   H2O + CTP(3-) ⇌ H(+) + CDP + phosphate  (intracellular)

44. ATP:CMP phosphotransferase (MNXR55182_i), EC 2.7.4.14, 2.7.4.25, 2.7.4.3
   CDP + ADP ⇌ ATP + CMP  (intracellular)
   Genes: L225667R_00474 or MetaCyc_GJU4_479_MONOMER

45. CDP phosphohydrolase (MNXR59079_i), EC 3.1.3.2, 3.1.3.31, 3.1.4.16, 3.1.4.37, 3.6.1.15, 3.6.1.5, 3.6.1.6, 3.6.1.9, 3.6.4.9
   H2O + CDP ⇌ H(+) + CMP + phosphate  (intracellular)

Genes: L225667R_00881, L225667R_00882, MetaCyc_GJU4_880_MONOMER, MetaCyc_GJU4_881_MONOMER, L225667R_00718, L225667R_00474, MetaCyc_GJU4_479_MONOMER, MetaCyc_GJU4_717_MONOMER, L225667R_00897, L225667R_00320, L225667R_00321, L225667R_00536, L225667R_00528, MetaCyc_GJU4_531_MONOMER, L225667R_00041, L225667R_00185, MetaCyc_GJU4_192_MONOMER, L225667R_00222, L225667R_00100, MetaCyc_GJU4_103_MONOMER, MetaCyc_GJU4_41_MONOMER, L225667R_00049, L225667R_00078, L225667R_00189, L225667R_00267, L225667R_00346, L225667R_00520, L225667R_00565, L225667R_00575, L225667R_00298, L225667R_00638, MetaCyc_GJU4_306_MONOMER, L225667R_00190, MetaCyc_GJU4_197_MONOMER, MetaCyc_GJU4_899_MONOMER, MetaCyc_GJU4_645_MONOMER